One subsystem of AA3 (Toepfer-Lab/C7-maize-syncom), a genome-scale metabolic model of an organism or community that the file does not name: 4 reactions and 3 genes.
The model file names no subsystems; reactions are grouped by the subsystem or pathway that their identifiers have in BiGG, VMH, KEGG or MetaCyc, so a group may be only a fragment of its pathway.

reaction | equation | compartment | EC | gene rule | PMID
Fatty acid  CoA ligase  hexadecanoate | ATP + Coenzyme A + Hexadecanoate (n-C16:0) => AMP + Palmitoyl-CoA (n-C16:0CoA) + Diphosphate | cytosol | 6.2.1.3 | WP_079236941.1 or WP_079238498.1 | -
Fatty acid  CoA ligase  hexadecenoate | ATP + Coenzyme A + Hexadecenoate (n-C16:1) => AMP + Hexadecenoyl-CoA (n-C16:1CoA) + Diphosphate | cytosol | - | WP_079236941.1 or WP_079238498.1 | -
Fatty acid  CoA ligase  octadecenoate | ATP + Coenzyme A + Octadecenoate (n-C18:1) => AMP + Octadecenoyl-CoA (n-C18:1CoA) + Diphosphate | cytosol | - | WP_079236941.1 or WP_079238498.1 | -
Fatty-acid--CoA ligase (octanoate) | ATP + Coenzyme A + Octanoate (n-C8:0) => AMP + Octanoyl-CoA (n-C8:0CoA) + Diphosphate | cytosol | 6.2.1.3 | WP_079239035.1 | -

Genes: WP_079236941.1, WP_079238498.1, WP_079239035.1

Subsystem: Fatty acid activation